One subsystem of BL (cumbof/muODE), a genome-scale metabolic model of an organism or community that the file does not name: 6 reactions and 3 genes.

- H2O + S-Ribosylhomocysteine <-> Homocysteine + D-Ribose in the cytosol. S-(5-deoxy-D-ribos-5-yl)-L-homocysteine homocysteine-lyase (EC 4.4.1.21), encoded by CP001095_1_2063.
- Homocysteine + 5-Methyltetrahydropteroyltri-L-glutamate -> L-Methionine + Tetrahydropteroyltri-L-glutamate in the cytosol. 5-Methyltetrahydropteroyltri-L-glutamate:L-homocysteine S-methyltransferase (EC 2.1.1.14), encoded by CP001095_1_1488.
- H2O + ATP + L-Methionine -> PPi + Phosphate + H+ + S-Adenosyl-L-methionine in the cytosol. ATP:L-methionine S-adenosyltransferase (EC 2.5.1.6), encoded by CP001095_1_2194.
- 5-Methyltetrahydropteroyltri-L-glutamate + Selenohomocysteine <-> Tetrahydropteroyltri-L-glutamate + Selenomethionine in the cytosol. 5-methyltetrahydropteroyltri-L-glutamate:L-selenohomocysteine Se-methyltransferase (EC 2.1.1.14), encoded by CP001095_1_1488.
- H2O + ATP + Selenomethionine -> PPi + Phosphate + H+ + Se-Adenosylselenomethionine in the cytosol. ATP:L-selenomethione S-adenosyltransferase (EC 2.5.1.6), encoded by CP001095_1_2194.
- S-Ribosylhomocysteine <-> Homocysteine + 4-5-dihydroxy-2-3-pentanedione in the cytosol. S-ribosylhomocysteine lyase (EC 4.4.1.21), encoded by CP001095_1_2063.

Genes: CP001095_1_2194, CP001095_1_2063, CP001095_1_1488

Subsystem: S-adenosyl-L-methionine salvage I